# Cardiolipin Biosynthesis CL(i-12:0/i-16:0/a-25:0/a-15:0)[rac] (SMP0442591)

Organism: Homo sapiens
Category: Metabolite Pathway / Metabolic

## Summary
Cardiolipin (CL) is an important component of the inner mitochondrial membrane where it constitutes about 20% of the total lipid composition. It is essential for the optimal function of numerous enzymes that are involved in mitochondrial energy metabolism (Wikipedia). Cardiolipin biosynthesis occurs mainly in the mitochondria, but there also exists an alternative synthesis route for CDP-diacylglycerol that takes place in the endoplasmic reticulum. This second route may supplement this pathway. All membrane-localized enzymes are coloured dark green in the image. First, dihydroxyacetone phosphate (or glycerone phosphate) from glycolysis is used by the cytosolic enzyme glycerol-3-phosphate dehydrogenase [NAD(+)] to synthesize sn-glycerol 3-phosphate. Second, the mitochondrial outer membrane enzyme glycerol-3-phosphate acyltransferase esterifies an acyl-group to the sn-1 position of sn-glycerol 3-phosphate to form 1-acyl-sn-glycerol 3-phosphate (lysophosphatidic acid or LPA). Third, the enzyme 1-acyl-sn-glycerol-3-phosphate acyltransferase converts LPA into phosphatidic acid (PA or 1,2-diacyl-sn-glycerol 3-phosphate) by esterifying an acyl-group to the sn-2 position of the glycerol backbone. PA is then transferred to the inner mitochondrial membrane to continue cardiolipin synthesis. Fourth, magnesium-dependent phosphatidate cytidylyltransferase catalyzes the conversion of PA into CDP-diacylglycerol. Fifth, CDP-diacylglycerol--glycerol-3-phosphate 3-phosphatidyltransferase synthesizes phosphatidylglycerophosphate (PGP). Sixth, phosphatidylglycerophosphatase and protein-tyrosine phosphatase dephosphorylates PGP to form phosphatidylglycerol (PG). Last, cardiolipin synthase catalyzes the synthesis of cardiolipin by transferring a phosphatidyl group from a second CDP-diacylglycerol to PG. It requires a divalent metal cation cofactor.

## References
PMID 16678169, PMID 21173190, PMID 22409430, PMID 16460752, PMID 24549054, PMID 7772607, PMID 14702039, PMID 17974005